One subsystem of GPB:bin_000082 (msysbio/microbetag), a genome-scale metabolic model of an organism or community that the file does not name: 19 reactions and 13 genes.
The model file names no subsystems; reactions are grouped by the subsystem or pathway that their identifiers have in BiGG, VMH, KEGG or MetaCyc, so a group may be only a fragment of its pathway.

- Acetyl-CoA + L-Homoserine -> O Acetyl L homoserine + CoA in the cytosol. Homoserine O trans acetylase (EC 2.3.1.31), encoded by GPB_bin_000082_GPB_bin_000082_contig_000001_2286 or GPB_bin_000082_GPB_bin_000082_contig_000001_352.
- O Acetyl L homoserine + Methanethiol -> Acetate + H+ + L-Methionine in the cytosol. O acetylhomoserine  thiol  lyase (EC 2.5.1.49), encoded by GPB_bin_000082_GPB_bin_000082_contig_000001_1747.
- ATP + H2O + L-Methionine -> S-Adenosyl-L-methionine + Phosphate + Diphosphate in the cytosol. Methionine adenosyltransferase (EC 2.5.1.6), encoded by GPB_bin_000082_GPB_bin_000082_contig_000001_72 or GPB_bin_000082_GPB_bin_000082_contig_000001_934.
- S-Adenosyl-L-methionine + Cytosine <-> 5-Methylcytosine + S-Adenosyl-L-homocysteine + H+ in the cytosol. Cytosine 5 methyltransferase (EC 2.1.1.37), encoded by GPB_bin_000082_GPB_bin_000082_contig_000001_707.
- S-Adenosyl-L-homocysteine + H2O -> Adenine + S-Ribosyl-L-homocysteine in the cytosol. S-adenosylhomocysteine nucleosidase (EC 3.2.2.9), encoded by GPB_bin_000082_GPB_bin_000082_contig_000001_1716.
- S-Ribosyl-L-homocysteine -> 4,5-dihydroxy-2,3-pentanedione + L-Homocysteine in the cytosol. S-ribosylhomocysteine cleavage enzyme (EC 4.4.1.21), encoded by GPB_bin_000082_GPB_bin_000082_contig_000001_578.
- 4,5-dihydroxy-2,3-pentanedione -> H2O + 4-hydroxy-5-methyl-3(2H)-furanone in the cytosol. 4,5-dihydroxy-2,3-pentanedione cyclization (spontaneous), spontaneous (no gene).
- S-Adenosyl-L-homocysteine + H2O <-> Adenosine + L-Homocysteine in the cytosol. Adenosylhomocysteinase (EC 3.3.1.1), encoded by GPB_bin_000082_GPB_bin_000082_contig_000001_1716.
- S-Adenosyl-L-methionine + L-Homocysteine -> S-Adenosyl-L-homocysteine + H+ + L-Methionine in the cytosol. Homocysteine S-methyltransferase (EC 2.1.1.10), encoded by GPB_bin_000082_GPB_bin_000082_contig_000001_2498 or GPB_bin_000082_GPB_bin_000082_contig_000001_2594.
- Hydrogen peroxide + L-Methionine -> H2O + L-Methionine Sulfoxide in the cytosol. Methionine oxidation (spontaneous), spontaneous (no gene).
- L-Methionine Sulfoxide + Reduced thioredoxin -> H2O + L-Methionine + Oxidized thioredoxin in the cytosol. L-methionine-S-oxide reductase (EC 1.8.4.13, 1.8.4.14), encoded by GPB_bin_000082_GPB_bin_000082_contig_000001_1276 or GPB_bin_000082_GPB_bin_000082_contig_000001_2462.
- Hydrogen peroxide + L-Methionine -> H2O + L-methionine-R-sulfoxide in the cytosol. Methionine oxidation 2 (spontaneous), spontaneous (no gene).
- L-methionine-R-sulfoxide + Reduced thioredoxin -> H2O + L-Methionine + Oxidized thioredoxin in the cytosol. L-methionine-R-sulfoxide reductase (EC 1.8.4.14), encoded by GPB_bin_000082_GPB_bin_000082_contig_000001_1276 or GPB_bin_000082_GPB_bin_000082_contig_000001_2462.
- L-Homocysteine + 5 Methyltetrahydropteroyltri L glutamate C25H36N8O12 <-> Tetrahydropteroyltri L glutamate C24H34N8O12 + L-Methionine in the cytosol. MS_1, encoded by GPB_bin_000082_GPB_bin_000082_contig_000001_770.
- 5-Methyltetrahydrofolate + L-Homocysteine -> H+ + L-Methionine + 5,6,7,8-Tetrahydrofolate in the cytosol. Methionine synthase (EC 2.1.1.13), encoded by GPB_bin_000082_GPB_bin_000082_contig_000001_2594.
- Hydrogen sulfide + O-Succinyl-L-homoserine <-> H+ + L-Homocysteine + Succinate in the cytosol. O-succinylhomoserine lyase (H2S) (EC 2.5.1.-, 2.5.1.48), encoded by GPB_bin_000082_GPB_bin_000082_contig_000001_352.
- O Acetyl L homoserine + Hydrogen sulfide -> Acetate + H+ + L-Homocysteine in the cytosol. O acetylhomoserine  thiol  lyase (EC 2.5.1.49), encoded by GPB_bin_000082_GPB_bin_000082_contig_000001_1747 or GPB_bin_000082_GPB_bin_000082_contig_000001_352.
- L-Homoserine + Succinyl-CoA -> CoA + O-Succinyl-L-homoserine in the cytosol. Homoserine O-succinyltransferase (EC 2.3.1.46), encoded by GPB_bin_000082_GPB_bin_000082_contig_000001_2286.
- L-Cysteine + O-Succinyl-L-homoserine -> L-Cystathionine + H+ + Succinate in the cytosol. O-succinylhomoserine lyase (L-cysteine) (EC 2.5.1.48), encoded by GPB_bin_000082_GPB_bin_000082_contig_000001_1747.

Genes: GPB_bin_000082_GPB_bin_000082_contig_000001_1716, GPB_bin_000082_GPB_bin_000082_contig_000001_1747, GPB_bin_000082_GPB_bin_000082_contig_000001_352, GPB_bin_000082_GPB_bin_000082_contig_000001_707, GPB_bin_000082_GPB_bin_000082_contig_000001_2498, GPB_bin_000082_GPB_bin_000082_contig_000001_2594, GPB_bin_000082_GPB_bin_000082_contig_000001_2286, GPB_bin_000082_GPB_bin_000082_contig_000001_72, GPB_bin_000082_GPB_bin_000082_contig_000001_934, GPB_bin_000082_GPB_bin_000082_contig_000001_1276, GPB_bin_000082_GPB_bin_000082_contig_000001_2462, GPB_bin_000082_GPB_bin_000082_contig_000001_770, GPB_bin_000082_GPB_bin_000082_contig_000001_578

Subsystem: Methionine Metabolism